One subsystem of Francisella_tularensis_subsp._novicida_U112_SEED_model (yw595/SEED), a genome-scale metabolic model of Francisella tularensis subsp. novicida U112: 4 reactions and 5 genes.

1. 6-Carboxyhexanoyl-CoA:L-alanine C-carboxyhexanoyltransferase, EC 2.3.1.47
   L-Alanine + H+ + Pimeloyl-CoA → CoA + CO2 + 8-Amino-7-oxononanoate  (cytosol)
   Genes: peg.807

2. S-Adenosyl-L-methionine:8-amino-7-oxononanoate aminotransferase, EC 2.6.1.62
   S-Adenosyl-L-methionine + 8-Amino-7-oxononanoate ⇌ 7-8-Diaminononanoate + S-Adenosyl-4-methylthio-2-oxobutanoate  (cytosol)
   Genes: peg.809

3. 7,8-Diaminononanoate:carbon-dioxide cyclo-ligase, EC 6.3.3.3
   ATP + CO2 + 7-8-Diaminononanoate → ADP + Phosphate + 3 H+ + Dethiobiotin  (cytosol)
   Genes: peg.805

4. Biotin:CoA ligase (AMP-forming), EC 6.2.1.11
   PPi + Biotinyl-5-AMP → ATP + H+ + BIOT  (cytosol)
   Genes: (peg.560) or (peg.804)

Subsystem: Biotin biosynthesis